Citric acid cycle in Escherichia coli O104 H4 str 11 02092
Subsystem of AGORA2 Escherichia coli O104 H4 str 11 02092, a genome-scale metabolic model of Escherichia coli O104 H4 str 11 02092, version 2.01. It holds 26 reactions and 38 genes.

1. aconitase (half-reaction A, Citrate hydro-lyase) (ACONTa), EC 4.2.1.3
   Citrate <-> cis-Aconitate + H2O  (cytosol)
   Genes: BAE64_RS10900 or (BAE64_RS01890 and BAE64_RS01890)
   MetaNetX MNXR443

2. aconitase (half-reaction B, Isocitrate hydro-lyase) (ACONTb), EC 4.2.1.3
   cis-Aconitate + H2O <-> Isocitrate  (cytosol)
   Genes: BAE64_RS10900 or (BAE64_RS01890 and BAE64_RS01890)
   MetaNetX MNXR30609

3. isocitrate dehydrogenase NAD irreversible (ICDHxi)
   Isocitrate + NAD+ -> 2-Oxoglutarate + CO2 + NADH  (cytosol)

4. 2-oxoglutarate dehydrogenase (r0163c), EC 1.2.4.2
   2-Oxoglutarate + H+ + Thiamine diphosphate -> 3-Carboxy-1-hydroxypropyl-ThPP + CO2  (cytosol)
   Genes: 1240770.3.2177_13.peg or 1240770.3.2810_11.peg or 1240770.3.2811_12.peg
   MetaNetX MNXR70375

5. 3-Carboxy-1-hydroxypropyl-ThPP:lipoamide (3CARLPDH), EC 1.2.4.2
   3-Carboxy-1-hydroxypropyl-ThPP + lipoamide <-> S-Succinyldihydrolipoamide + Thiamine diphosphate  (cytosol)
   Genes: 1240770.3.2177_13.peg or 1240770.3.2810_11.peg or 1240770.3.2811_12.peg
   MetaNetX MNXR79613

6. Isocitrate Dehydrogenase (NADP) (ICDHy), EC 1.1.1.42
   Isocitrate + NADP+ -> 2-Oxoglutarate + CO2 + NADPH  (cytosol)
   Genes: 1240770.3.195_7.peg

7. Isocitrate lyase (ICL), EC 4.1.3.1
   Isocitrate -> glyoxylate + Succinate  (cytosol)
   Genes: 1240770.3.1261_41.peg
   MetaNetX MNXR31733

8. succinate dehydrogenase (SUCD1i)
   FAD + Succinate -> FADH2 + Fumarate  (cytosol)

9. fumarate reductase (FRD2), EC 1.3.99.1
   Fumarate + Menaquinol 8 -> Menaquinone 8 + Succinate  (cytosol)
   Genes: 1240770.3.1459_26.peg or 1240770.3.1460_24.peg
   MetaNetX MNXR26704

10. Malate dehydrogenase (menaquinone 8 as acceptor) (MDH3), EC 1.1.5.4
   L-malate + Menaquinone 8 -> Menaquinol 8 + Oxaloacetate  (cytosol)
   Genes: 1240770.3.3910_40.peg
   MetaNetX MNXR26688

11. Malate Dehydrogenase (MDH), EC 1.1.1.299, 1.1.1.37
   L-malate + NAD+ <-> H+ + NADH + Oxaloacetate  (cytosol)
   Genes: 1240770.3.2943_38.peg or 1240770.3.5087_38.peg
   Rhea 21435; KEGG R00342; MetaNetX MNXR101439

12. ITP oxaloacetate carboxy lyase adding ITP phosphoenolpyruvate forming, irreversible (OAACLi)
   ITP(3-) + Oxaloacetate -> CO2 + IDP(3-) + Phosphoenolpyruvate  (cytosol)
   Genes: BAE64_RS04030 or WP_000050117.1

13. Oxaloacetate synthase, reversible (OAASr), EC 2.3.3.1, 2.3.3.3, 4.1.3.7
   Citrate + CoA + H+ <-> Acetyl-CoA + H2O + Oxaloacetate  (cytosol)
   Genes: 1240770.3.2804.peg
   MetaNetX MNXR1298

14. phosphoenolpyruvate carboxykinase (PPCK), EC 4.1.1.49
   ATP + Oxaloacetate -> ADP + CO2 + Phosphoenolpyruvate  (cytosol)
   Genes: BAE64_RS26235

15. succinate dehydrogenase (irreversible) (menaquinone8) (SUCDimq)
   Menaquinone 8 + Succinate -> Fumarate + Menaquinol 8  (cytosol)
   Genes: 1240770.3.2806_29.peg or 1240770.3.2807_33.peg

16. fumarate reductase (FRD3), EC 1.3.99.1
   2-Demethylmenaquinol 8 + Fumarate -> 2-Demethylmenaquinone 8 + Succinate  (cytosol)
   Genes: 1240770.3.1459_26.peg or 1240770.3.1460_24.peg
   MetaNetX MNXR69006

17. succinate dehydrogenase (irreversible) (SUCDi), EC 1.3.5.2
   Ubiquinone-8 + Succinate -> Fumarate + Ubiquinol-8  (cytosol)
   Genes: 1240770.3.2806_29.peg or 1240770.3.2807_33.peg
   MetaNetX MNXR69008

18. fumarate reductase (FRD7), EC 1.3.99.1
   Fumarate + Ubiquinol-8 -> Ubiquinone-8 + Succinate  (cytosol)

19. succinyl-CoA synthetase (ADP-forming) (SUCOAS), EC 6.2.1.5
   ATP + CoA + Succinate <-> ADP + phosphate + Succinyl-CoA  (cytosol)
   Genes: 1240770.3.2812_21.peg or 1240770.3.2813_20.peg
   MetaNetX MNXR4958

20. succinyl-CoA:enzyme N6-(dihydrolipoyl)lysine S-succinyltransferase, irreversible (r0556ci)
   dihydrolipoamide + Succinyl-CoA -> S-Succinyldihydrolipoamide + CoA  (cytosol)
   Genes: 1240770.3.2177_13.peg or 1240770.3.2810_11.peg or 1240770.3.2811_12.peg

21. Fumarase (FUM), EC 4.2.1.2
   Fumarate + H2O <-> L-malate  (cytosol)
   Genes: 1240770.3.1378_34.peg or 1240770.3.1445_36.peg or 1240770.3.744_36.peg or 1240770.3.745_34.peg
   Rhea 12463; KEGG R01082; MetaNetX MNXR99705

22. (S)-Malate:FAD oxidoreductase, irreversible (MALFADOi)
   FAD + L-malate -> FADH2 + Oxaloacetate  (cytosol)
   Genes: WP_000758086.1 or BAE64_RS19670

23. Malate dehydrogenase (ubiquinone 8 as acceptor) (MDH2), EC 1.1.5.4
   L-malate + Ubiquinone-8 -> Oxaloacetate + Ubiquinol-8  (cytosol)
   Genes: 1240770.3.3910_40.peg
   MetaNetX MNXR69427

24. malic enzyme (NAD) (ME1), EC 1.1.1.38
   L-malate + NAD+ -> CO2 + NADH + Pyruvate  (cytosol)
   Genes: BAE64_RS02770 or WP_000433475.1
   MetaNetX MNXR3470

25. Citrate Lyase (CITL), EC 4.1.3.6
   Citrate -> Acetate + Oxaloacetate  (cytosol)
   Genes: BAE64_RS13435 or BAE64_RS13430 or BAE64_RS13440
   Rhea 10763; KEGG R00362; MetaNetX MNXR96731

26. succinate dehyrdogenase (SUCD4), EC 1.3.99.1
   FADH2 + Ubiquinone-8 <-> FAD + Ubiquinol-8  (cytosol)
   Genes: ((BAE64_RS07325 or BAE64_RS13965) and (BAE64_RS07330 or WP_000775540.1 or BAE64_RS13960)) or BAE64_RS13950 or BAE64_RS13955
   MetaNetX MNXR84240

Genes: 1240770.3.2177_13.peg, 1240770.3.2810_11.peg, 1240770.3.2811_12.peg, BAE64_RS10900, BAE64_RS01890, BAE64_RS13435, BAE64_RS13430, BAE64_RS13440, 1240770.3.1459_26.peg, 1240770.3.1460_24.peg, 1240770.3.1378_34.peg, 1240770.3.1445_36.peg, 1240770.3.744_36.peg, 1240770.3.745_34.peg, 1240770.3.195_7.peg, 1240770.3.1261_41.peg, WP_000758086.1, BAE64_RS19670, 1240770.3.2943_38.peg, 1240770.3.5087_38.peg, 1240770.3.3910_40.peg, BAE64_RS02770, WP_000433475.1, BAE64_RS04030, WP_000050117.1, 1240770.3.2804.peg, BAE64_RS26235, BAE64_RS07325, BAE64_RS13965, BAE64_RS07330, WP_000775540.1, BAE64_RS13960, BAE64_RS13950, BAE64_RS13955, 1240770.3.2806_29.peg, 1240770.3.2807_33.peg, 1240770.3.2812_21.peg, 1240770.3.2813_20.peg